Methane metabolism - Bacillus sp. RZ2MS9
KEGG pathway bacr00680
Organism: Bacillus sp. RZ2MS9 (Prokaryotes > Bacteria > Bacilli > Bacillus)
Genes are placed on KEGG's reference pathway by orthology. The organism may not use every step.
Only part of this genome's gene assignments is listed here.
Class: Metabolism > Energy metabolism

Reactions
  Acetate <=> Acetyl phosphate. ATP + Acetate <=> ADP + Acetyl phosphate (R00315, EC 2.7.2.1). Catalysed by acetate kinase: ackA (BHV55_23150).
  Acetyl phosphate <=> Acetyl-CoA. Acetyl-CoA + Orthophosphate <=> CoA + Acetyl phosphate (R00230, EC 2.3.1.8). Catalysed by phosphate acetyltransferase: pta (BHV55_26825).
  D-Fructose 1,6-bisphosphate => D-Fructose 6-phosphate. D-Fructose 1,6-bisphosphate + H2O <=> D-Fructose 6-phosphate + Orthophosphate (R00762, EC 3.1.3.11). Catalysed by fructose-1,6-bisphosphatase II: glpX (BHV55_24805), glpX (BHV55_26560).
  D-Fructose 6-phosphate => D-Fructose 1,6-bisphosphate. ATP + D-Fructose 6-phosphate <=> ADP + D-Fructose 1,6-bisphosphate (R00756, EC 2.7.1.11). Catalysed by 6-phosphofructokinase 1: pfkA (BHV55_22970).
  3-Phosphonooxypyruvate => O-Phospho-L-serine. O-Phospho-L-serine + 2-Oxoglutarate <=> 3-Phosphonooxypyruvate + L-Glutamate (R04173, EC 2.6.1.52). Catalysed by phosphoserine aminotransferase: serC (BHV55_16110).
